Cardiolipin Biosynthesis CL(16:0/18:0/18:0/22:6(4Z,7Z,10Z,13Z,16Z,19Z)) (SMP0077319, PW078335)

Organism: Bos taurus
Category: Metabolic
Propagated by homology from PW027999

Steps
1. NADH + Dihydroxyacetone phosphate + Hydrogen Ion => NAD + Glycerol 3-phosphate; catalysed by Glycerol-3-phosphate dehydrogenase [NAD(+)], cytoplasmic (GPD1)
2. Palmityl-CoA + Glycerol 3-phosphate => Coenzyme A + LPA(16:0/0:0); catalysed by Dihydroxyacetone phosphate acyltransferase (GNPAT)
3. Stearoyl-CoA + LPA(16:0/0:0) => Coenzyme A + PA(16:0/18:0); catalysed by 1-acyl-sn-glycerol-3-phosphate acyltransferase delta (AGPAT4)
4. Transport: PA(16:0/18:0) [Mitochondrial Outer Membrane] => PA(16:0/18:0) [Mitochondrial Inner Membrane]
5. Cytidine triphosphate + PA(16:0/18:0) => CDP-DG(16:0/18:0) + Pyrophosphate; catalysed by Phosphatidate cytidylyltransferase 2 (CDS2); EC 2.7.7.41
6. CDP-DG(16:0/18:0) + Glycerol 3-phosphate => Cytidine monophosphate + PGP(16:0/18:0); catalysed by CDP-diacylglycerol--glycerol-3-phosphate 3-phosphatidyltransferase, mitochondrial (PGS1); EC 2.7.8.5
7. Water + PGP(16:0/18:0) => PG(16:0/18:0) + Phosphate; catalysed by Protein tyrosine phosphatase, mitochondrial 1 (PTPMT1)
8. CDP-DG(18:0/22:6(4Z,7Z,10Z,13Z,16Z,19Z)) + PG(16:0/18:0) => Cytidine monophosphate + CL(16:0/18:0/18:0/22:6(4Z,7Z,10Z,13Z,16Z,19Z)); catalysed by CRLS1 protein (CRLS1)

Linked pathways
Glycolysis via Dihydroxyacetone phosphate

Proteins
Glycerol-3-phosphate dehydrogenase [NAD(+)], cytoplasmic (GPD1, Q5EA88); Phosphatidate cytidylyltransferase 2 (CDS2, A0JNC1); Dihydroxyacetone phosphate acyltransferase (GNPAT, A4IF87); CDP-diacylglycerol--glycerol-3-phosphate 3-phosphatidyltransferase, mitochondrial (PGS1, Q2KJ28); CRLS1 protein (CRLS1, A5PJS7); Protein tyrosine phosphatase, mitochondrial 1 (PTPMT1, Q2NKZ7); 1-acyl-sn-glycerol-3-phosphate acyltransferase delta (AGPAT4, Q5E9R2)

Metabolites
CDP-DG(16:0/18:0); CDP-DG(18:0/22:6(4Z,7Z,10Z,13Z,16Z,19Z)); CL(16:0/18:0/18:0/22:6(4Z,7Z,10Z,13Z,16Z,19Z)); Coenzyme A; Cytidine monophosphate; Cytidine triphosphate; Dihydroxyacetone phosphate; Glycerol 3-phosphate; Hydrogen Ion; LPA(16:0/0:0); NAD; NADH; PA(16:0/18:0); PG(16:0/18:0); PGP(16:0/18:0); Palmityl-CoA; Phosphate; Pyrophosphate; Stearoyl-CoA; Water

Description
Cardiolipin (CL) is an important component of the inner mitochondrial membrane where it constitutes about 20% of the total lipid composition. It is essential for the optimal function of numerous enzymes that are involved in mitochondrial energy metabolism. (Wikipedia) Cardiolipin biosynthesis occurs mainly in the mitochondria, but there also exists an alternative synthesis route for CDP-diacylglycerol that takes place in the endoplasmic reticulum. This second route may supplement this pathway. All membrane-localized enzymes are coloured dark green in the image. First, dihydroxyacetone phosphate (or glycerone phosphate) from glycolysis is used by the cytosolic enzyme glycerol-3-phosphate dehydrogenase [NAD(+)] to synthesize sn-glycerol 3-phosphate. Second, the mitochondrial outer membrane enzyme glycerol-3-phosphate acyltransferase esterifies an acyl-group to the sn-1 position of sn-glycerol 3-phosphate to form 1-acyl-sn-glycerol 3-phosphate (lysophosphatidic acid or LPA). Third, the enzyme 1-acyl-sn-glycerol-3-phosphate acyltransferase converts LPA into phosphatidic acid (PA or 1,2-diacyl-sn-glycerol 3-phosphate) by esterifying an acyl-group to the sn-2 position of the glycerol backbone. PA is then transferred to the inner mitochondrial membrane to continue cardiolipin synthesis. Fourth, magnesium-dependent phosphatidate cytidylyltransferase catalyzes the conversion of PA into CDP-diacylglycerol. Fifth, CDP-diacylglycerol--glycerol-3-phosphate 3-phosphatidyltransferase synthesizes phosphatidylglycerophosphate (PGP). Sixth, phosphatidylglycerophosphatase and protein-tyrosine phosphatase dephosphorylates PGP to form phosphatidylglycerol (PG). Last, cardiolipin synthase catalyzes the synthesis of cardiolipin by transferring a phosphatidyl group from a second CDP-diacylglycerol to PG. It requires a divalent metal cation cofactor.

References
PMID 22409430